Ubiquinone and other terpenoid-quinone biosynthesis in Mycolicibacterium neoaurum
Subsystem of 1795.26 (emmamglass/ProbioticsAndWomensHealth), a genome-scale metabolic model of Mycolicibacterium neoaurum. It holds 22 reactions and 52 genes.
The model file names no subsystems; reactions are grouped by the subsystem or pathway that their identifiers have in BiGG, VMH, KEGG or MetaCyc, so a group may be only a fragment of its pathway.
Identifiers like phw:G7075_10460 are KEGG genes, often of other species, which seem to stand in for this genome's matching genes.

reaction | equation | compartment | EC | gene rule | PMID
R05614 | 2-Octaprenyl-3-methyl-5-hydroxy-6-methoxy-1,4-benzoquinone + S-Adenosyl-L-methionine ⇌ Ubiquinone-8 + S-Adenosyl-homocysteine + 3 H+ | cytosol | 2.1.1.64 | phw:G7075_10460 or paut:Pdca_01670 or ster:AOA14_04135 or aori:SD37_13955 or chn:A605_06570 or sphi:TS85_01210 | -
S-Adenosyl-L-Methionine:3-(All-Trans-Octaprenyl)Benzene-1,2-Diol 2-O-Methyltransferase | 2-Octaprenyl-6-hydroxyphenol + S-Adenosyl-L-methionine ⇌ 2-Octaprenyl-6-methoxyphenol + S-Adenosyl-homocysteine + H+ | cytosol | 2.1.1.222 | phw:G7075_10460 or paut:Pdca_01670 or ster:AOA14_04135 or aori:SD37_13955 or chn:A605_06570 or sphi:TS85_01210 | -
S-Adenosyl-L-Methionine:3-Polyprenylcatechol 1-O-Methyltransferase; | 3-Polyprenylcatechol + S-Adenosyl-L-methionine ⇌ 2-Polyprenyl-6-methoxyphenol + S-Adenosyl-homocysteine + H+ | cytosol | 2.1.1.-, 2.1.1.222 | phw:G7075_10460 or paut:Pdca_01670 or ster:AOA14_04135 or aori:SD37_13955 or chn:A605_06570 or sphi:TS85_01210 | -
R08781 | 2-Polyprenyl-3-methyl-5-hydroxy-6-methoxy-1,4-benzoquinone + S-Adenosyl-L-methionine ⇌ Q + S-Adenosyl-homocysteine | cytosol | 2.1.1.114, 2.1.1.64 | phw:G7075_10460 or paut:Pdca_01670 or ster:AOA14_04135 or aori:SD37_13955 or chn:A605_06570 or sphi:TS85_01210 | -
R08774 | 2-Polyprenyl-6-methoxy-1,4-benzoquinone + S-Adenosyl-L-methionine ⇌ 2-Polyprenyl-3-methyl-6-methoxy-1,4-benzoquinone + S-Adenosyl-homocysteine + H+ | cytosol | 2.1.1.201 | asla:NCTC11923_02636 or cfl:Cfla_3576 or hti:HTIA_0571 or myn:MyAD_05875 or mauu:NCTC10437_04607 or mma:MM_2308 | -
S-Adenosyl-L-Methione:Demethylmenaquinone Methyltransferase | 2dmmq7 + S-Adenosyl-L-methionine ⇌ S-Adenosyl-homocysteine + H+ + mql7 | cytosol | 2.1.1.163 | asla:NCTC11923_02636 or cfl:Cfla_3576 or hti:HTIA_0571 or myn:MyAD_05875 or mauu:NCTC10437_04607 or mma:MM_2308 | -
S-adenosyl-L-methione:demethylmenaquinol methyltransferase | Demethylmenaquinol + S-Adenosyl-L-methionine ⇌ S-Adenosyl-homocysteine + H+ + Menaquinol | cytosol | 2.1.1.163 | asla:NCTC11923_02636 or cfl:Cfla_3576 or hti:HTIA_0571 or myn:MyAD_05875 or mauu:NCTC10437_04607 or mma:MM_2308 | -
Nadh:Menaquinone Oxidoreductase | mql7 + NADH + H+ ⇌ Menaquinol + NAD | cytosol | 1.6.5.2 | myn:MyAD_13940 or mez:Mtc_0686 or mpy:Mpsy_2849 or dat:HRM2_16600 or strf:ASR50_21325 or bcv:Bcav_1070 or scy:SCATT_01990 or bgd:bgla_1g33160 or ntp:CRH09_11285 or phw:G7075_04725 or aap:NT05HA_2064 or leif:HF024_12515 or cih:ATE47_03145 | -
RXN-2562 | delta-Tocopherol + S-Adenosyl-L-methionine → beta-Tocopherol + S-Adenosyl-homocysteine + H+ | cytosol | 2.1.1.95 | sphb:EP837_02656 or psni:NIBR502771_20250 or cig:E7741_08695 or ery:CP97_05405 or cman:A9D14_18045 | -
S-adenosyl-L-methionine:gamma-tocopherol 5-O-methyltransferase | gamma-Tocopherol + S-Adenosyl-L-methionine → Vitamin E + S-Adenosyl-homocysteine + H+ | cytosol | 2.1.1.95 | sphb:EP837_02656 or psni:NIBR502771_20250 or cig:E7741_08695 or ery:CP97_05405 or cman:A9D14_18045 | -
rxn03397_c | 2-Octaprenyl-6-methoxy-1,4-benzoquinone + S-Adenosyl-L-methionine → 2-Octaprenyl-3-methyl-6-methoxy-1,4-benzoquinone + S-Adenosyl-homocysteine + H+ | cytosol | 2.1.1.201 | asla:NCTC11923_02636 or cfl:Cfla_3576 or hti:HTIA_0571 or myn:MyAD_05875 or mauu:NCTC10437_04607 or mma:MM_2308 | -
(1R,6R)-6-hydroxy-2-succinylcyclohexa-2,4-diene-1-carboxylate hydrolyase (2-succinylbenzoate-forming) | SHCHC → Succinylbenzoate + H2O | cytosol | 4.2.1.113 | mne:D174_15205 or mli:MULP_00927 or mne:D174_05855 | -
O-Succinylbenzoate:CoA ligase (AMP-forming) | Succinylbenzoate + ATP + CoA → Succinylbenzoyl-CoA + PPi + AMP + H+ | cytosol | 6.2.1.26 | myn:MyAD_05585 | -
Naphthoate Synthase | Succinylbenzoyl-CoA + H+ ⇌ H2O + 1,4-Dihydroxy-2-naphthoyl-CoA | cytosol | 4.1.3.36 | myn:MyAD_05690 | -
1,4-dihydroxy-2-naphthoyl-CoA hydrolase | 1,4-Dihydroxy-2-naphthoyl-CoA + H2O → 1-4-Dihydroxy-2-naphthoate + CoA + H+ | cytosol | 3.1.2.28 | spl:Spea_0636 or mrm:A7982_03736 or myn:MyAD_15475 or mcht:MCHIJ_24390 or pcon:B0A89_11740 | -
rxn04673 | 1-4-Dihydroxy-2-naphthoate + Phytyl diphosphate → Demethylphylloquinone + CO2 + PPi + 2 H+ | cytosol | 2.5.1.- | myn:MyAD_05495 | -
rxn04674 | Demethylphylloquinone + S-Adenosyl-L-methionine → Vitamin K1 + S-Adenosyl-homocysteine + H+ | cytosol | 2.1.1.163 | asla:NCTC11923_02636 or cfl:Cfla_3576 or hti:HTIA_0571 or myn:MyAD_05875 or mauu:NCTC10437_04607 or mma:MM_2308 | -
Tyrosine Transaminase | L-Tyrosine + 2-Oxoglutarate ⇌ L-Glutamate + p-hydroxyphenylpyruvate | cytosol | 2.6.1.1, 2.6.1.5, 2.6.1.57 | myn:MyAD_00220 or mtho:MOTHE_c19940 or myn:MyAD_13665 or mmes:MMSR116_30925 or myn:MyAD_17850 | -
4-Hydroxyphenylpyruvate-Dioxygenase-Rxn.E | O2 + p-hydroxyphenylpyruvate → CO2 + Homogentisate | cytosol | 1.13.11.27 | malu:KU6B_47450 or myl:C3E77_01210 | -
R07501 | 2-Methyl-6-phytylquinol + S-Adenosyl-L-methionine → 2,3-Dimethyl-5-phytylquinol + S-Adenosyl-homocysteine + H+ | cytosol | 2.1.1.-, 2.1.1.295 | tar:TALC_00982 or apra:G3A50_06175 | -
Menf | Chorismate ⇌ Isochorismate | cytosol | 5.4.4.2, 5.4.99.6 | myn:MyAD_08530 | -
Sephchc Synthase | 2-Oxoglutarate + H+ + Isochorismate → 2-Succinyl-5-enolpyruvyl-6-hydroxy-3-cyclohexene-1-carboxylate + CO2 | cytosol | 2.2.1.9 | myn:MyAD_05765 | -